One subsystem of 76856.6 (emmamglass/PATHGENN), a genome-scale metabolic model of Fusobacterium nucleatum subsp. nucleatum: 5 reactions and 6 genes.
The model file names no subsystems; reactions are grouped by the subsystem or pathway that their identifiers have in BiGG, VMH, KEGG or MetaCyc, so a group may be only a fragment of its pathway.
Gene identifiers with a prefix, such as dax:FDQ92_14660, appear to be sequence matches in KEGG and can belong to other species.

1. Formate dehydrogenase (NADP+), EC 1.17.1.10, 1.2.1.43
   Formate + NADP -> NADPH + CO2  (cytosol)
   Genes: dax:FDQ92_14660

2. 5,10-methylenetetrahydromethanopterin:glycine hydroxymethyltransferase, EC 2.1.2.-, 2.1.2.1
   H4MPT + L-Serine <-> 5,10-Methylenetetrahydromethanopterin + H2O + Glycine  (cytosol)
   Genes: fnc:HMPREF0946_01282

3. Fructose-Bisphosphate Aldolase, Putative, EC 4.1.2.13
   Glycerone-phosphate + Glyceraldehyde3-phosphate <-> D-fructose-1,6-bisphosphate  (cytosol)
   Genes: fnu:FN0322

4. Phosphofructokinase, EC 2.7.1.11
   ATP + D-fructose-6-phosphate <-> ADP + H+ + D-fructose-1,6-bisphosphate  (cytosol)
   Genes: fnu:FN0410

5. Fructose-1,6-Bisphosphatase, Putative / D-Fructose-1,6-Bisphosphate 1-Phosphohydrolase, Putative / Fbpase, Putative, EC 3.1.3.11
   H2O + D-fructose-1,6-bisphosphate <-> Phosphate + D-fructose-6-phosphate  (cytosol)
   Genes: fnu:FN1159 or fnu:FN0798

Subsystem: Methane metabolism